Ascorbate and aldarate metabolism in Faecalibacterium prausnitzii 3 (metagenomic species pangenome msp_0388)
Subsystem of Gut microbiome atlas model msp_0388, a genome-scale metabolic model of Faecalibacterium prausnitzii 3 (metagenomic species pangenome msp_0388). It holds 4 reactions.
The model file names no subsystems; reactions are grouped by the subsystem or pathway that their identifiers have in BiGG, VMH, KEGG or MetaCyc, so a group may be only a fragment of its pathway.

1. L-Gulono-1,4-lactone lactonohydrolase (rxn02100), EC 3.1.1.17, 3.1.1.25
   H2O + L-Gulonolactone → H+ + Gulonate  (cytosol)

2. L-Dehydroascorbate lactonohydrolase (rxn03275), EC 3.1.1.17
   H2O + Dehydroascorbate → H+ + 2,3-Dioxo-L-gulonate  (cytosol)

3. rxn07486, EC 2.7.1.69
   L-Ascorbate + H+ + Protein N-pros-phosphohistidine → Protein histidine + L-Ascorbate 6-phosphate  (cytosol)

4. rxn07489, EC 3.1.3.-
   H2O + L-Galactose 1-phosphate → Phosphate + H+ + L-Galactose  (cytosol)